One subsystem of BiGGr 562_13775, a genome-scale metabolic model of Escherichia coli (genome 562.13775): 150 reactions and 102 genes.
The model file names no subsystems; reactions are grouped by the subsystem or pathway that their identifiers have in BiGG, VMH, KEGG or MetaCyc, so a group may be only a fragment of its pathway.

reaction | equation | compartment | EC | gene rule | PMID
ADPribose diphosphatase | ADP-D-ribose(2-) + water → adenosine 5'-monophosphate(2-) + 2 hydron + D-ribofuranose 5-phosphate(2-) | cytosol | - | MHMAGNFE_02022 or MHMAGNFE_01680 | -
adentylate kinase (ITP) | adenosine 5'-monophosphate(2-) + ITP(4-) ⇌ ADP(3-) + IDP(3-) | cytosol | - | MHMAGNFE_03573 | -
nucleoside-diphosphate kinase (ATP:dGDP) | ATP(4-) + dGDP(3-) ⇌ ADP(3-) + dGTP(4-) | cytosol | 2.7.4.6 | MHMAGNFE_03573 or MHMAGNFE_01107 | -
nucleoside-diphosphate kinase (ATP:dUDP) | ATP(4-) + dUDP(3-) ⇌ ADP(3-) + dUTP(4-) | cytosol | 2.7.4.6 | MHMAGNFE_03573 or MHMAGNFE_01107 | -
nucleoside-diphosphate kinase (ATP:dADP) | ATP(4-) + dADP(3-) ⇌ ADP(3-) + dATP(4-) | cytosol | 2.7.4.6 | MHMAGNFE_03573 or MHMAGNFE_01107 | -
Ribonucleoside-diphosphate reductase (ADP) | Reduced thioredoxin + ADP(3-) → Oxidized thioredoxin + dADP(3-) + water | cytosol | - | (MHMAGNFE_01171 and (MHMAGNFE_00777 and MHMAGNFE_00778)) or (MHMAGNFE_02443 and (MHMAGNFE_00777 and MHMAGNFE_00778)) | -
deoxyadenylate kinase | ATP(4-) + 2'-deoxyadenosine 5'-monophosphate(2-) ⇌ ADP(3-) + dADP(3-) | cytosol | 2.7.4.11, 2.7.4.13, 2.7.4.3 | MHMAGNFE_03573 | -
UMP kinase | ATP(4-) + uridine 5'-monophosphate(2-) ⇌ ADP(3-) + UDP(3-) | cytosol | 2.7.4.14, 2.7.4.22, 2.7.4.4 | MHMAGNFE_04036 or MHMAGNFE_03266 | -
nucleoside-diphosphate kinase (ATP:dCDP) | ATP(4-) + dCDP(3-) ⇌ ADP(3-) + dCTP(4-) | cytosol | 2.7.4.6 | MHMAGNFE_03573 or MHMAGNFE_01107 | -
adenylate kinase | adenosine 5'-monophosphate(2-) + ATP(4-) ⇌ 2 ADP(3-) | cytosol | 2.7.4.3 | MHMAGNFE_03573 | -
nucleoside-diphosphate kinase (ATP:UDP) | ATP(4-) + UDP(3-) ⇌ ADP(3-) + UTP(4-) | cytosol | 2.7.4.6 | MHMAGNFE_03573 or MHMAGNFE_01107 | -
nucleoside-diphosphate kinase (ATP:CDP) | ATP(4-) + CDP(3-) ⇌ ADP(3-) + CTP(4-) | cytosol | 2.7.4.6 | MHMAGNFE_01107 or MHMAGNFE_03573 | -
nucleoside-diphosphate kinase (ATP:dTDP) | ATP(4-) + dTDP(3-) ⇌ ADP(3-) + dTTP(4-) | cytosol | 2.7.4.6 | MHMAGNFE_03573 or MHMAGNFE_01107 | -
deoxyguanylate kinase (dGMP:ATP) | ATP(4-) + 2'-deoxyguanosine 5'-monophosphate(2-) ⇌ ADP(3-) + dGDP(3-) | cytosol | 2.7.4.12, 2.7.4.13, 2.7.4.8 | MHMAGNFE_02294 | -
dTMP kinase | ATP(4-) + dTMP(2-) ⇌ ADP(3-) + dTDP(3-) | cytosol | 2.7.4.12, 2.7.4.13, 2.7.4.9 | MHMAGNFE_04221 | -
nucleoside-diphosphate kinase (ATP:GDP) | ATP(4-) + GDP(3-) ⇌ ADP(3-) + GTP(4-) | cytosol | 2.7.4.6 | MHMAGNFE_03573 or MHMAGNFE_01107 | -
adentylate kinase (GTP) | adenosine 5'-monophosphate(2-) + GTP(4-) ⇌ ADP(3-) + GDP(3-) | cytosol | 2.7.4.10, 2.7.4.4 | MHMAGNFE_03573 | -
cytidylate kinase (CMP) | ATP(4-) + cytidine 5'-monophosphate(2-) ⇌ ADP(3-) + CDP(3-) | cytosol | 2.7.4.14, 2.7.4.25 | MHMAGNFE_04036 | -
cytidylate kinase (dCMP) | ATP(4-) + 2'-deoxycytosine 5'-monophosphate(2-) ⇌ ADP(3-) + dCDP(3-) | cytosol | 2.7.4.13, 2.7.4.14, 2.7.4.25 | MHMAGNFE_04036 | -
guanylate kinase (GMP:ATP) | ATP(4-) + guanosine 5'-monophosphate(2-) ⇌ ADP(3-) + GDP(3-) | cytosol | 2.7.4.8 | MHMAGNFE_02294 | -
Ribonucleoside-diphosphate reductase (ADP) (glutaredoxin) | Glutaredoxin (reduced) + ADP(3-) → Glutaredoxin (oxidized) + dADP(3-) + water | cytosol | - | ((MHMAGNFE_01284 and MHMAGNFE_01285) and MHMAGNFE_04188) or ((MHMAGNFE_01284 and MHMAGNFE_01285) and MHMAGNFE_02259) or (MHMAGNFE_03929 and (MHMAGNFE_01284 and MHMAGNFE_01285)) or ((MHMAGNFE_01284 and MHMAGNFE_01285) and MHMAGNFE_00163) | -
nucleoside-diphosphatase (GDP) | GDP(3-) + water → guanosine 5'-monophosphate(2-) + hydron + hydrogenphosphate | cytosol | 3.6.1.42, 3.6.1.5, 3.6.1.6 | MHMAGNFE_04257 or MHMAGNFE_02263 | -
5'-nucleotidase (GMP) | guanosine 5'-monophosphate(2-) + water → guanosine + hydrogenphosphate | cytosol | 3.1.3.5 | MHMAGNFE_01361 or MHMAGNFE_02024 or MHMAGNFE_01254 or MHMAGNFE_03753 | -
purine-nucleoside phosphorylase (Guanosine) | guanosine + hydrogenphosphate ⇌ guanine + alpha-D-ribose 1-phosphate(2-) | cytosol | 2.4.2.1, 2.4.2.15 | MHMAGNFE_03082 | -
guanine deaminase | guanine + water + hydron → ammonium + 7H-xanthine | cytosol | 3.5.4.3 | MHMAGNFE_01517 | -
xanthine phosphoribosyltransferase | 5-O-phosphonato-alpha-D-ribofuranosyl diphosphate(5-) + 7H-xanthine → diphosphate(3-) + 5'-xanthylate(2-) | cytosol | 2.4.2.22, 2.4.2.8 | MHMAGNFE_03361 | -
nicotinate-nucleotide adenylyltransferase | ATP(4-) + hydron + nicotinate D-ribonucleotide(2-) ⇌ deamido-NAD(2-) + diphosphate(3-) | cytosol | 2.7.7.1, 2.7.7.18 | MHMAGNFE_03721 | -
5'-nucleotidase (XMP) | water + 5'-xanthylate(2-) → hydrogenphosphate + xanthosine | cytosol | 3.1.3.5 | MHMAGNFE_01361 | -
Xanthosine hydrolase | water + xanthosine → D-ribofuranose + 7H-xanthine | cytosol | 3.2.2.1 | MHMAGNFE_03129 | -
xanthine dehydrogenase | water + NAD(1-) + 7H-xanthine → hydron + NADH(2-) + 7H-purine-2,6,8-triol | cytosol | 1.17.1.4 | MHMAGNFE_01500 and MHMAGNFE_01501 and MHMAGNFE_01502 | -
Adenosine deaminase | adenosine + water + hydron → inosine + ammonium | cytosol | 3.5.4.4 | MHMAGNFE_00131 | -
purine-nucleoside phosphorylase (Inosine) | inosine + hydrogenphosphate ⇌ hypoxanthine + alpha-D-ribose 1-phosphate(2-) | cytosol | 2.4.2.1, 2.4.2.15 | MHMAGNFE_03082 | -
hypoxanthine phosphoribosyltransferase (Hypoxanthine) | hypoxanthine + 5-O-phosphonato-alpha-D-ribofuranosyl diphosphate(5-) → IMP(2-) + diphosphate(3-) | cytosol | 2.4.2.8 | MHMAGNFE_03361 or MHMAGNFE_03222 | -
5'-nucleotidase (IMP) | water + IMP(2-) → inosine + hydrogenphosphate | cytosol | 3.1.3.5, 3.1.3.99 | MHMAGNFE_01361 or MHMAGNFE_02024 | -
insosine kinase | ATP(4-) + inosine → ADP(3-) + hydron + IMP(2-) | cytosol | 2.7.1.73 | MHMAGNFE_03576 | -
Deoxyadenosine deaminase | 2'-deoxyadenosine + water + hydron → 2'-deoxyinosine + ammonium | cytosol | 3.5.4.4 | MHMAGNFE_00131 | -
purine-nucleoside phosphorylase (Deoxyinosine) | 2'-deoxyinosine + hydrogenphosphate ⇌ 2-deoxy-alpha-D-ribose 1-phosphate(2-) + hypoxanthine | cytosol | 2.4.2.1, 2.4.2.4 | MHMAGNFE_03082 | -
deoxyuridine phosphorylase | 2'-deoxyuridine + hydrogenphosphate ⇌ 2-deoxy-alpha-D-ribose 1-phosphate(2-) + uracil | cytosol | - | MHMAGNFE_03080 or MHMAGNFE_03082 | -
thymidine phosphorylase | hydrogenphosphate + thymidine ⇌ 2-deoxy-alpha-D-ribose 1-phosphate(2-) + thymine | cytosol | 2.4.2.2, 2.4.2.4 | MHMAGNFE_03080 | -
purine-nucleoside phosphorylase (Deoxyadenosine) | 2'-deoxyadenosine + hydrogenphosphate ⇌ 2-deoxy-alpha-D-ribose 1-phosphate(2-) + adenine | cytosol | - | MHMAGNFE_03082 | -
purine-nucleoside phosphorylase (Deoxyguanosine) | 2'-deoxyguanosine + hydrogenphosphate ⇌ 2-deoxy-alpha-D-ribose 1-phosphate(2-) + guanine | cytosol | 2.4.2.1, 2.4.2.4 | MHMAGNFE_03082 | -
guanine phosphoribosyltransferase | guanine + 5-O-phosphonato-alpha-D-ribofuranosyl diphosphate(5-) → guanosine 5'-monophosphate(2-) + diphosphate(3-) | cytosol | 2.4.2.22, 2.4.2.7, 2.4.2.8 | MHMAGNFE_03222 or MHMAGNFE_03361 | -
purine-nucleoside phosphorylase (Adenosine) | adenosine + hydrogenphosphate ⇌ adenine + alpha-D-ribose 1-phosphate(2-) | cytosol | 2.4.2.1 | MHMAGNFE_03082 | -
adenine phosphoribosyltransferase | adenine + 5-O-phosphonato-alpha-D-ribofuranosyl diphosphate(5-) → adenosine 5'-monophosphate(2-) + diphosphate(3-) | cytosol | 2.4.2.7, 2.4.2.8 | MHMAGNFE_03568 | -
5'-nucleotidase (AMP) | adenosine 5'-monophosphate(2-) + water → adenosine + hydrogenphosphate | cytosol | 3.1.3.5 | MHMAGNFE_01361 or MHMAGNFE_01254 or MHMAGNFE_02024 or MHMAGNFE_03753 | -
adenosine kinase | adenosine + ATP(4-) → ADP(3-) + adenosine 5'-monophosphate(2-) + hydron | cytosol | 2.7.1.20, 2.7.1.74 | MHMAGNFE_03573 | -
AMP nucleosidase | adenosine 5'-monophosphate(2-) + water → adenine + D-ribofuranose 5-phosphate(2-) | cytosol | 3.2.2.4 | MHMAGNFE_00530 | -
adenine deaminase | adenine + water + hydron → hypoxanthine + ammonium | cytosol | 3.5.4.2 | MHMAGNFE_02328 | -
hypoxanthine dehydrogenase | water + hypoxanthine + NAD(1-) → hydron + NADH(2-) + 7H-xanthine | cytosol | 1.17.1.4 | MHMAGNFE_01500 and MHMAGNFE_01501 and MHMAGNFE_01502 | -
cytidine deaminase | cytidine + water + hydron → ammonium + uridine | cytosol | 3.5.4.5 | MHMAGNFE_00693 | -
pyrimidine-nucleoside phosphorylase (uracil) | hydrogenphosphate + uridine ⇌ alpha-D-ribose 1-phosphate(2-) + uracil | cytosol | 2.4.2.2, 2.4.2.3 | MHMAGNFE_02496 | -
purine-nucleoside phosphorylase (Xanthosine) | hydrogenphosphate + xanthosine ⇌ alpha-D-ribose 1-phosphate(2-) + 7H-xanthine | cytosol | 2.4.2.-, 2.4.2.1 | GAP | -
uracil phosphoribosyltransferase | 5-O-phosphonato-alpha-D-ribofuranosyl diphosphate(5-) + uracil → diphosphate(3-) + uridine 5'-monophosphate(2-) | cytosol | 2.4.2.9 | MHMAGNFE_01086 | -
5'-nucleotidase (UMP) | water + uridine 5'-monophosphate(2-) → hydrogenphosphate + uridine | cytosol | 3.1.3.5 | MHMAGNFE_01361 or MHMAGNFE_03071 or MHMAGNFE_03753 | -
uridine kinase (ATP:Uridine) | ATP(4-) + uridine → ADP(3-) + hydron + uridine 5'-monophosphate(2-) | cytosol | - | MHMAGNFE_00622 | -
deoxycytidine deaminase | 2'-deoxycytidine + water + hydron → 2'-deoxyuridine + ammonium | cytosol | 3.5.4.5 | MHMAGNFE_00693 | -
deoxyuridine kinase (ATP:Deoxyuridine) | ATP(4-) + 2'-deoxyuridine → ADP(3-) + dUMP(2-) + hydron | cytosol | 2.7.1.145, 2.7.1.21 | MHMAGNFE_04338 | -
thymidylate synthase | dUMP(2-) + (6R)-5,10-methylenetetrahydrofolate(2-) → dihydrofolate(2-) + dTMP(2-) | cytosol | 2.1.1.45 | MHMAGNFE_01449 | -
5'-nucleotidase (dTMP) | dTMP(2-) + water → hydrogenphosphate + thymidine | cytosol | 3.1.3.35, 3.1.3.5, 3.1.3.89 | MHMAGNFE_01361 or MHMAGNFE_03071 or MHMAGNFE_00828 or MHMAGNFE_01254 | -
thymidine kinase (ATP:thymidine) | ATP(4-) + thymidine → ADP(3-) + dTMP(2-) + hydron | cytosol | 2.7.1.145, 2.7.1.21 | MHMAGNFE_04338 | -
dCTP deaminase | dCTP(4-) + water + hydron → dUTP(4-) + ammonium | cytosol | 3.5.4.13 | MHMAGNFE_00621 | -
dUTP diphosphatase | dUTP(4-) + water → dUMP(2-) + hydron + diphosphate(3-) | cytosol | 3.6.1.-, 3.6.1.23, 3.6.1.9 | MHMAGNFE_02286 or MHMAGNFE_00791 | -
5'-nucleotidase (dUMP) | dUMP(2-) + water → 2'-deoxyuridine + hydrogenphosphate | cytosol | 3.1.3.5, 3.1.3.89 | MHMAGNFE_01361 or MHMAGNFE_03071 or MHMAGNFE_00828 or MHMAGNFE_01254 | -
Cytosine deaminase | cytosine + water + hydron → ammonium + uracil | cytosol | 3.5.4.1 | MHMAGNFE_03443 | -
dihydrouracil dehydrogenase (NAD) | 5,6-dihydrouracil + NAD(1-) ⇌ hydron + NADH(2-) + uracil | cytosol | 1.3.1.1 | MHMAGNFE_00697 and MHMAGNFE_00696 | -
3-aminoacrylate hydrolase | (Z)-3-aminoacrylate + water + hydron → 3-oxopropanoate + ammonium | cytosol | 3.5.1.- | MHMAGNFE_04135 | -
malonic semialdehyde reductase | hydron + 3-oxopropanoate + NADPH(4-) → 3-hydroxypropionate + NADP(3-) | cytosol | 1.1.1.-, 1.1.1.298 | MHMAGNFE_04134 or MHMAGNFE_00082 | -
Ribonucleoside-triphosphate reductase (ATP) (flavodoxin) | 2 Flavodoxin reduced + ATP(4-) + 2 hydron → 2 Flavodoxin semi oxidized + dATP(4-) + water | cytosol | - | (MHMAGNFE_02634 and MHMAGNFE_03763 and MHMAGNFE_02959 and MHMAGNFE_02958) or (MHMAGNFE_02634 and MHMAGNFE_01529 and MHMAGNFE_02959 and MHMAGNFE_02958) or (MHMAGNFE_03763 and MHMAGNFE_02959) or (MHMAGNFE_01529 and MHMAGNFE_02959) | -
Nucleoside triphosphate pyrophosphorylase (datp) | dATP(4-) + water → 2'-deoxyadenosine 5'-monophosphate(2-) + hydron + diphosphate(3-) | cytosol | 3.6.1.19, 3.6.1.9 | MHMAGNFE_00424 or MHMAGNFE_01399 | -
5'-nucleotidase (dAMP) | 2'-deoxyadenosine 5'-monophosphate(2-) + water → 2'-deoxyadenosine + hydrogenphosphate | cytosol | 3.1.3.5, 3.1.3.89 | MHMAGNFE_01361 or MHMAGNFE_00828 or MHMAGNFE_01254 | -
Ribonucleoside-triphosphate reductase (GTP) (flavodoxin) | 2 Flavodoxin reduced + GTP(4-) + 2 hydron → 2 Flavodoxin semi oxidized + dGTP(4-) + water | cytosol | - | (MHMAGNFE_02634 and MHMAGNFE_01529 and MHMAGNFE_02959 and MHMAGNFE_02958) or (MHMAGNFE_01529 and MHMAGNFE_02959) or (MHMAGNFE_02634 and MHMAGNFE_03763 and MHMAGNFE_02959 and MHMAGNFE_02958) or (MHMAGNFE_03763 and MHMAGNFE_02959) | -
Nucleoside triphosphate pyrophosphorylase (dgtp) | dGTP(4-) + water → 2'-deoxyguanosine 5'-monophosphate(2-) + hydron + diphosphate(3-) | cytosol | 3.6.1.-, 3.6.1.19, 3.6.1.9 | MHMAGNFE_03198 or MHMAGNFE_01399 | -
5'-nucleotidase (dGMP) | 2'-deoxyguanosine 5'-monophosphate(2-) + water → 2'-deoxyguanosine + hydrogenphosphate | cytosol | 3.1.3.5, 3.1.3.89 | MHMAGNFE_01361 or MHMAGNFE_00828 or MHMAGNFE_02024 or MHMAGNFE_01254 | -
Ribonucleoside-triphosphate reductase (CTP) (flavodoxin) | 2 Flavodoxin reduced + CTP(4-) + 2 hydron → 2 Flavodoxin semi oxidized + dCTP(4-) + water | cytosol | - | (MHMAGNFE_02634 and MHMAGNFE_03763 and MHMAGNFE_02959 and MHMAGNFE_02958) or (MHMAGNFE_02634 and MHMAGNFE_01529 and MHMAGNFE_02959 and MHMAGNFE_02958) or (MHMAGNFE_01529 and MHMAGNFE_02959) or (MHMAGNFE_03763 and MHMAGNFE_02959) | -
Nucleoside triphosphate pyrophosphorylase (dctp) | dCTP(4-) + water → 2'-deoxycytosine 5'-monophosphate(2-) + hydron + diphosphate(3-) | cytosol | 3.6.1.12, 3.6.1.65, 3.6.1.9 | MHMAGNFE_00791 or MHMAGNFE_01399 or MHMAGNFE_00315 | -
5'-nucleotidase (dCMP) | 2'-deoxycytosine 5'-monophosphate(2-) + water → 2'-deoxycytidine + hydrogenphosphate | cytosol | 3.1.3.5, 3.1.3.89 | MHMAGNFE_01361 or MHMAGNFE_00828 or MHMAGNFE_01254 | -
Ribonucleoside-triphosphate reductase (UTP) (flavodoxin) | 2 Flavodoxin reduced + 2 hydron + UTP(4-) → 2 Flavodoxin semi oxidized + dUTP(4-) + water | cytosol | - | (MHMAGNFE_02634 and MHMAGNFE_03763 and MHMAGNFE_02959 and MHMAGNFE_02958) or (MHMAGNFE_02634 and MHMAGNFE_01529 and MHMAGNFE_02959 and MHMAGNFE_02958) or (MHMAGNFE_03763 and MHMAGNFE_02959) or (MHMAGNFE_01529 and MHMAGNFE_02959) | -
Pyruvate Kinase (Anaerobic, CTP forming) | CDP(3-) + hydron + phosphonatoenolpyruvate → CTP(4-) + pyruvate | cytosol | 2.7.1.40 | MHMAGNFE_00413 | -
Nucleoside triphosphate pyrophosphorylase (ctp) | CTP(4-) + water → cytidine 5'-monophosphate(2-) + hydron + diphosphate(3-) | cytosol | 3.6.1.65, 3.6.1.8, 3.6.1.9 | MHMAGNFE_00315 or MHMAGNFE_01399 | -
5'-nucleotidase (CMP) | cytidine 5'-monophosphate(2-) + water → cytidine + hydrogenphosphate | cytosol | 3.1.3.5, 3.1.3.91 | MHMAGNFE_01361 or MHMAGNFE_03753 | -
cytidine kinase (GTP) | cytidine + GTP(4-) → cytidine 5'-monophosphate(2-) + GDP(3-) + hydron | cytosol | - | MHMAGNFE_00622 | -
CMP nucleosidase | cytidine 5'-monophosphate(2-) + water → cytosine + D-ribofuranose 5-phosphate(2-) | cytosol | 3.2.2.10 | - | -
Ribonucleoside-diphosphate reductase (GDP) (glutaredoxin) | Glutaredoxin (reduced) + GDP(3-) → Glutaredoxin (oxidized) + dGDP(3-) + water | cytosol | - | (MHMAGNFE_03929 and (MHMAGNFE_01284 and MHMAGNFE_01285)) or ((MHMAGNFE_01284 and MHMAGNFE_01285) and MHMAGNFE_04188) or ((MHMAGNFE_01284 and MHMAGNFE_01285) and MHMAGNFE_00163) or ((MHMAGNFE_01284 and MHMAGNFE_01285) and MHMAGNFE_02259) | -
Ribonucleoside-diphosphate reductase (GDP) | Reduced thioredoxin + GDP(3-) → Oxidized thioredoxin + dGDP(3-) + water | cytosol | - | (MHMAGNFE_02443 and (MHMAGNFE_00777 and MHMAGNFE_00778)) or (MHMAGNFE_01171 and (MHMAGNFE_00777 and MHMAGNFE_00778)) | -
Pyruvate Kinase (Anaerobic, GTP forming) | GDP(3-) + hydron + phosphonatoenolpyruvate → GTP(4-) + pyruvate | cytosol | 2.7.1.40 | MHMAGNFE_00413 | -
uridine kinase (GTP:Uridine) | GTP(4-) + uridine → GDP(3-) + hydron + uridine 5'-monophosphate(2-) | cytosol | 2.7.1.48 | MHMAGNFE_00622 | -
Ap4A synthetase | 2 ATP(4-) + hydron → P(1),P(4)-bis(5'-adenosyl) tetraphosphate(4-) + diphosphate(3-) | cytosol | 2.7.7 | MHMAGNFE_02847 | -
Ap4A hydrolase | P(1),P(4)-bis(5'-adenosyl) tetraphosphate(4-) + water → 2 ADP(3-) + 2 hydron | cytosol | 3.6.1.41 | MHMAGNFE_03151 | -
Pyruvate Kinase (Anaerobic, UTP forming) | hydron + phosphonatoenolpyruvate + UDP(3-) → pyruvate + UTP(4-) | cytosol | 2.7.1.40 | MHMAGNFE_00413 | -
Nucleoside triphosphate pyrophosphorylase (utp) | water + UTP(4-) → hydron + diphosphate(3-) + uridine 5'-monophosphate(2-) | cytosol | 3.6.1.8, 3.6.1.9 | MHMAGNFE_01399 or MHMAGNFE_01886 | -
Pyruvate Kinase (Anaerobic, dTTP forming) | dTDP(3-) + hydron + phosphonatoenolpyruvate → dTTP(4-) + pyruvate | cytosol | - | MHMAGNFE_00413 | -
Nucleoside triphosphate pyrophosphorylase (dttp) | dTTP(4-) + water → dTMP(2-) + hydron + diphosphate(3-) | cytosol | 3.6.1.19, 3.6.1.9 | MHMAGNFE_01399 or MHMAGNFE_00791 or MHMAGNFE_01886 | -
pyrimidine oxygenase | hydron + NADH(2-) + dioxygen + uracil → NAD(1-) + ureidoperacrylic acid | cytosol | - | MHMAGNFE_04133 and MHMAGNFE_04138 | -
peroxyureidoacrylate hydrolase | water + ureidoperacrylic acid → carbamate + hydron + (Z)-3-aminoperacrylic acid | cytosol | 3.5.1.110 | MHMAGNFE_04137 | -
carbamate deaminase | carbamate + 2 hydron → carbon dioxide + ammonium | cytosol | 3.5.1.110, 4.2.1.104 | none (spontaneous) | -
dATP amine hydrolysis (spontaneous) | dATP(4-) + water + hydron → dITP(4-) + ammonium | cytosol | - | none (spontaneous) | -
Nucleoside triphosphate pyrophosphorylase (ditp) | dITP(4-) + water → 2'-deoxyinosine 5'-phosphate(2-) + hydron + diphosphate(3-) | cytosol | 3.6.1.-, 3.6.1.66 | MHMAGNFE_01589 | -
5'-nucleotidase (dIMP) | 2'-deoxyinosine 5'-phosphate(2-) + water → 2'-deoxyinosine + hydrogenphosphate | cytosol | - | MHMAGNFE_01361 or MHMAGNFE_00828 or MHMAGNFE_02024 or MHMAGNFE_01254 | -
ATP amine hydrolysis (spontaneous) | ATP(4-) + water + hydron → ITP(4-) + ammonium | cytosol | 3.5.4.17, 3.5.4.18 | none (spontaneous) | -
Nucleoside triphosphate pyrophosphorylase (itp) | water + ITP(4-) → hydron + IMP(2-) + diphosphate(3-) | cytosol | - | MHMAGNFE_01589 | -
GTP amine hydrolysis (spontaneous) | GTP(4-) + water + hydron → ammonium + XTP(4-) | cytosol | - | none (spontaneous) | -
Nucleoside triphosphate pyrophosphorylase (xtp) | water + XTP(4-) → hydron + diphosphate(3-) + 5'-xanthylate(2-) | cytosol | - | MHMAGNFE_01589 | -
nucleoside-triphosphatase (XTP) | water + XTP(4-) → hydron + hydrogenphosphate + XDP(3-) | cytosol | 3.6.1 | MHMAGNFE_03093 | -
nucleoside-triphosphatase (ITP) | water + ITP(4-) → hydron + IDP(3-) + hydrogenphosphate | cytosol | 3.6.1, 3.6.1.5 | MHMAGNFE_02880 or MHMAGNFE_03093 | -
nucleoside-triphosphatase (dITP) | dITP(4-) + water → 2'-deoxyinosine 5'-diphosphate(3-) + hydron + hydrogenphosphate | cytosol | - | MHMAGNFE_03093 | -
peroxyaminoacrylate reductase | NADH(2-) + (Z)-3-aminoperacrylic acid → (Z)-3-aminoacrylate + water + NAD(1-) | cytosol | - | MHMAGNFE_04136 | -
Nucleoside triphosphate pyrophosphorylase (gtp) | GTP(4-) + water → guanosine 5'-monophosphate(2-) + hydron + diphosphate(3-) | cytosol | - | MHMAGNFE_03198 or MHMAGNFE_01399 | -
Nucleoside triphosphate tripolyhydrolase | GTP(4-) + water → guanosine + triphosphate(4-) | cytosol | - | MHMAGNFE_03257 | -
guanosine kinase | ATP(4-) + guanosine → ADP(3-) + guanosine 5'-monophosphate(2-) + hydron | cytosol | 2.7.1.73 | MHMAGNFE_03576 | -
nucleoside-triphosphatase (GTP) | GTP(4-) + water → GDP(3-) + hydron + hydrogenphosphate | cytosol | 3.6.1.15, 3.6.1.5, 3.6.5.1 | MHMAGNFE_02880 or MHMAGNFE_03037 or MHMAGNFE_01339 or MHMAGNFE_01551 or MHMAGNFE_00724 or MHMAGNFE_02234 or MHMAGNFE_02892 | -
guanylate cyclase | GTP(4-) → 3',5'-cyclic GMP(1-) + diphosphate(3-) | cytosol | 4.6.1.1, 4.6.1.2 | - | -
3',5'-cyclic-nucleotide phosphodiesterase | 3',5'-cyclic GMP(1-) + water → guanosine 5'-monophosphate(2-) + hydron | cytosol | 3.1.4.17, 3.1.4.35 | MHMAGNFE_00030 | -
diguanylate cyclase | 2 GTP(4-) → c-di-GMP(2-) + 2 diphosphate(3-) | cytosol | - | MHMAGNFE_04446 or MHMAGNFE_00349 or MHMAGNFE_00078 or MHMAGNFE_04152 or MHMAGNFE_00031 or ((MHMAGNFE_00623 and MHMAGNFE_03483) and MHMAGNFE_00506) | -
cytidine kinase (ATP) | ATP(4-) + cytidine → ADP(3-) + cytidine 5'-monophosphate(2-) + hydron | cytosol | 2.7.1.213, 2.7.1.48 | MHMAGNFE_00622 | -
nucleoside-triphosphatase (CTP) | CTP(4-) + water → CDP(3-) + hydron + hydrogenphosphate | cytosol | 3.6.1.15, 3.6.1.5 | MHMAGNFE_02880 | -
nucleoside-diphosphatase (CDP) | CDP(3-) + water → cytidine 5'-monophosphate(2-) + hydron + hydrogenphosphate | cytosol | 3.6.1.5, 3.6.1.6 | MHMAGNFE_02263 | -
Ribonucleoside-diphosphate reductase (CDP) | Reduced thioredoxin + CDP(3-) → Oxidized thioredoxin + dCDP(3-) + water | cytosol | - | (MHMAGNFE_02443 and (MHMAGNFE_00777 and MHMAGNFE_00778)) or (MHMAGNFE_01171 and (MHMAGNFE_00777 and MHMAGNFE_00778)) | -
Ribonucleoside-diphosphate reductase (CDP) (glutaredoxin) | Glutaredoxin (reduced) + CDP(3-) → Glutaredoxin (oxidized) + dCDP(3-) + water | cytosol | - | (MHMAGNFE_03929 and (MHMAGNFE_01284 and MHMAGNFE_01285)) or ((MHMAGNFE_01284 and MHMAGNFE_01285) and MHMAGNFE_02259) or ((MHMAGNFE_01284 and MHMAGNFE_01285) and MHMAGNFE_04188) or ((MHMAGNFE_01284 and MHMAGNFE_01285) and MHMAGNFE_00163) | -
Nucleoside triphosphate tripolyhydrolase | dGTP(4-) + water → 2'-deoxyguanosine + triphosphate(4-) | cytosol | 3.1.5.1 | MHMAGNFE_03257 | -
Inosine hydrolase | water + inosine → hypoxanthine + D-ribofuranose | cytosol | 3.2.2.1, 3.2.2.2, 3.2.2.8 | MHMAGNFE_03129 | -
nucleoside-diphosphatase (UDP) | water + UDP(3-) → hydron + hydrogenphosphate + uridine 5'-monophosphate(2-) | cytosol | 3.1.3.2, 3.6.1.5, 3.6.1.6 | MHMAGNFE_02263 | -
Ribonucleoside-diphosphate reductase (UDP) | Reduced thioredoxin + UDP(3-) → Oxidized thioredoxin + dUDP(3-) + water | cytosol | - | (MHMAGNFE_02443 and (MHMAGNFE_00777 and MHMAGNFE_00778)) or ((MHMAGNFE_00777 and MHMAGNFE_00778) and MHMAGNFE_01171) | -
Ribonucleoside-diphosphate reductase (UDP) (glutaredoxin) | Glutaredoxin (reduced) + UDP(3-) → Glutaredoxin (oxidized) + dUDP(3-) + water | cytosol | - | (MHMAGNFE_03929 and (MHMAGNFE_01284 and MHMAGNFE_01285)) or ((MHMAGNFE_01284 and MHMAGNFE_01285) and MHMAGNFE_02259) or ((MHMAGNFE_01284 and MHMAGNFE_01285) and MHMAGNFE_00163) or ((MHMAGNFE_01284 and MHMAGNFE_01285) and MHMAGNFE_04188) | -
Ap5A hydrolase | P(1),P(5)-bis(5'-adenosyl) pentaphosphate(5-) + water → ADP(3-) + ATP(4-) + 2 hydron | cytosol | 3.6.1.61 | MHMAGNFE_03151 | -
Nucleoside triphosphate pyrophosphorylase (atp) | ATP(4-) + water → adenosine 5'-monophosphate(2-) + hydron + diphosphate(3-) | cytosol | 3.6.1.8, 3.6.1.9 | MHMAGNFE_01399 or MHMAGNFE_04031 | -
adenylate cyclase | ATP(4-) → 3',5'-cyclic AMP(1-) + diphosphate(3-) | cytosol | 4.6.1.1 | MHMAGNFE_02469 | -
3',5'-cyclic-nucleotide phosphodiesterase | 3',5'-cyclic AMP(1-) + water → adenosine 5'-monophosphate(2-) + hydron | cytosol | 3.1.4.17, 3.1.4.53 | MHMAGNFE_00030 or MHMAGNFE_01678 | -
Gp4G hydrolase | P(1),P(4)-bis(5'-guanosyl) tetraphosphate(4-) + water → 2 GDP(3-) + 2 hydron | cytosol | - | MHMAGNFE_03151 | -
nucleoside-triphosphatase (GTP) (periplasm) | GTP(4-) + water → GDP(3-) + hydron + hydrogenphosphate | periplasm | 3.6.1.15, 3.6.1.5, 3.6.5.1 | MHMAGNFE_04108 | -
5'-nucleotidase (dGMP) | 2'-deoxyguanosine 5'-monophosphate(2-) + water → 2'-deoxyguanosine + hydrogenphosphate | periplasm | 3.1.3.5, 3.1.3.89 | MHMAGNFE_02776 or MHMAGNFE_03579 | -
2',3'-cyclic-nucleotide phosphodiesterase (UMP) (periplasm) | 2',3'-cyclic UMP(1-) + water → 3'-UMP(2-) + hydron | periplasm | 3.1.4.16 | MHMAGNFE_02937 | -
3'-nucleotidase (UMP) (periplasm) | 3'-UMP(2-) + water → hydrogenphosphate + uridine | periplasm | 3.1.3.6 | MHMAGNFE_02937 or MHMAGNFE_03481 | -
2',3'-cyclic-nucleotide phosphodiesterase (CMP) (periplasm) | 2',3'-cyclic CMP(1-) + water → 3'-CMP(2-) + hydron | periplasm | 3.1.4.16 | MHMAGNFE_02937 | -
3'-nucleotidase (CMP) (periplasm) | 3'-CMP(2-) + water → cytidine + hydrogenphosphate | periplasm | 3.1.3.6 | MHMAGNFE_02937 or MHMAGNFE_03481 or MHMAGNFE_03481 | -
2',3'-cyclic-nucleotide phosphodiesterase (GMP) (periplasm) | 2',3'-cyclic GMP(1-) + water → guanosine 3'-monophosphate(2-) + hydron | periplasm | 3.1.4.16 | MHMAGNFE_02937 | -
3'-nucleotidase (GMP) (periplasm) | guanosine 3'-monophosphate(2-) + water → guanosine + hydrogenphosphate | periplasm | 3.1.3.6 | MHMAGNFE_02937 or MHMAGNFE_03481 | -
5'-nucleotidase (XMP) | water + 5'-xanthylate(2-) → hydrogenphosphate + xanthosine | periplasm | 3.1.3.5 | MHMAGNFE_02776 or MHMAGNFE_03579 | -
5'-nucleotidase (dUMP) | dUMP(2-) + water → 2'-deoxyuridine + hydrogenphosphate | periplasm | 3.1.3.5, 3.1.3.89 | MHMAGNFE_03579 or MHMAGNFE_02776 | -
5'-nucleotidase (UMP) | water + uridine 5'-monophosphate(2-) → hydrogenphosphate + uridine | periplasm | 3.1.3.5 | MHMAGNFE_02776 or MHMAGNFE_03579 or MHMAGNFE_03481 | -
5'-nucleotidase (dCMP) | 2'-deoxycytosine 5'-monophosphate(2-) + water → 2'-deoxycytidine + hydrogenphosphate | periplasm | 3.1.3.5, 3.1.3.89 | MHMAGNFE_03579 or MHMAGNFE_02776 | -
5'-nucleotidase (CMP) | cytidine 5'-monophosphate(2-) + water → cytidine + hydrogenphosphate | periplasm | 3.1.3.5, 3.1.3.91 | MHMAGNFE_03579 or MHMAGNFE_02776 or MHMAGNFE_03481 | -
5'-nucleotidase (dTMP) | dTMP(2-) + water → hydrogenphosphate + thymidine | periplasm | 3.1.3.35, 3.1.3.5, 3.1.3.89 | MHMAGNFE_02776 or MHMAGNFE_03579 | -
5'-nucleotidase (dAMP) | 2'-deoxyadenosine 5'-monophosphate(2-) + water → 2'-deoxyadenosine + hydrogenphosphate | periplasm | 3.1.3.5, 3.1.3.89 | MHMAGNFE_03579 or MHMAGNFE_02776 | -
5'-nucleotidase (AMP) | adenosine 5'-monophosphate(2-) + water → adenosine + hydrogenphosphate | periplasm | 3.1.3.5 | MHMAGNFE_03579 or MHMAGNFE_02776 or MHMAGNFE_03481 | -
5'-nucleotidase (GMP) | guanosine 5'-monophosphate(2-) + water → guanosine + hydrogenphosphate | periplasm | 3.1.3.5 | MHMAGNFE_03579 or MHMAGNFE_02776 or MHMAGNFE_03481 | -
5'-nucleotidase (dIMP) (periplasm) | 2'-deoxyinosine 5'-phosphate(2-) + water → 2'-deoxyinosine + hydrogenphosphate | periplasm | - | MHMAGNFE_03579 or MHMAGNFE_02776 | -
2',3'-cyclic-nucleotide phosphodiesterase (AMP) (periplasm) | 2',3'-cyclic AMP(1-) + water → 3'-AMP(2-) + hydron | periplasm | 3.1.4.16 | MHMAGNFE_02937 | -
3'-nucleotidase (AMP) (periplasm) | 3'-AMP(2-) + water → adenosine + hydrogenphosphate | periplasm | 3.1.3.6 | MHMAGNFE_02937 or MHMAGNFE_03481 | -
5'-nucleotidase (IMP) | water + IMP(2-) → inosine + hydrogenphosphate | periplasm | 3.1.3.5, 3.1.3.99 | MHMAGNFE_03579 or MHMAGNFE_02776 | -
linear diguanylate phosphodiesterase | pGpG(3-) + water → 2 guanosine 5'-monophosphate(2-) + hydron | cytosol | - | MHMAGNFE_04389 | -

Genes: MHMAGNFE_00622, MHMAGNFE_03361, MHMAGNFE_03222, MHMAGNFE_03573, MHMAGNFE_01107, MHMAGNFE_02496, MHMAGNFE_03080, MHMAGNFE_03082, MHMAGNFE_04257, MHMAGNFE_02263, MHMAGNFE_03198, MHMAGNFE_01399, MHMAGNFE_03257, MHMAGNFE_01171, MHMAGNFE_00777, MHMAGNFE_00778, MHMAGNFE_02443, MHMAGNFE_01449, MHMAGNFE_04338, MHMAGNFE_03576, MHMAGNFE_01361, MHMAGNFE_03071, MHMAGNFE_03753, MHMAGNFE_00828, MHMAGNFE_01254, MHMAGNFE_04036, MHMAGNFE_03266, MHMAGNFE_01086, MHMAGNFE_02024, MHMAGNFE_03568, MHMAGNFE_00131, MHMAGNFE_02328, MHMAGNFE_01517, MHMAGNFE_02294, MHMAGNFE_04221, MHMAGNFE_02022, MHMAGNFE_01680, MHMAGNFE_00530, MHMAGNFE_00791, MHMAGNFE_00315, MHMAGNFE_04031, MHMAGNFE_01886, MHMAGNFE_00693, MHMAGNFE_00621, MHMAGNFE_03443, MHMAGNFE_03721, MHMAGNFE_03151, MHMAGNFE_02469, MHMAGNFE_02880, MHMAGNFE_03037, MHMAGNFE_01339, MHMAGNFE_01551, MHMAGNFE_00724, MHMAGNFE_02234, MHMAGNFE_02892, MHMAGNFE_04108, MHMAGNFE_02776, MHMAGNFE_03579, MHMAGNFE_03929, MHMAGNFE_01284, MHMAGNFE_01285, MHMAGNFE_02259, MHMAGNFE_04188, MHMAGNFE_00163, MHMAGNFE_02937, MHMAGNFE_03481, MHMAGNFE_01589, MHMAGNFE_03129, MHMAGNFE_00424, MHMAGNFE_01500, MHMAGNFE_01501, MHMAGNFE_01502, MHMAGNFE_02286, MHMAGNFE_00030, MHMAGNFE_01678, MHMAGNFE_03093, MHMAGNFE_00697, MHMAGNFE_00696, MHMAGNFE_04446, MHMAGNFE_00349, MHMAGNFE_00078, MHMAGNFE_04152, MHMAGNFE_00031, MHMAGNFE_00623, MHMAGNFE_03483, MHMAGNFE_00506, MHMAGNFE_04135, MHMAGNFE_04389, MHMAGNFE_02634, MHMAGNFE_03763, MHMAGNFE_02959, MHMAGNFE_02958, MHMAGNFE_01529, MHMAGNFE_04134, MHMAGNFE_00082, MHMAGNFE_00413, MHMAGNFE_04137, MHMAGNFE_02847, MHMAGNFE_04136, MHMAGNFE_04133, MHMAGNFE_04138, GAP

Subsystem: Nucleotide Salvage Pathway